D2M02 (sirno/niche_expansion_data): Nucleotide Salvage Pathway
Organism: an organism or community that the file does not name
101 reactions and 56 genes.
The model file names no subsystems; reactions are grouped by the subsystem or pathway that their identifiers have in BiGG, VMH, KEGG or MetaCyc, so a group may be only a fragment of its pathway.

1. 2',3'-cyclic-nucleotide phosphodiesterase (UMP) (periplasm), EC 3.1.4.16
   2',3'-Cyclic UMP + H2O -> 3'-UMP + H+  (periplasm)
   Genes: SEED_fig_6666666_304731_peg_1668

2. 3'-nucleotidase (UMP) (periplasm), EC 3.1.3.6
   3'-UMP + H2O -> Phosphate + Uridine  (periplasm)
   Genes: SEED_fig_6666666_304731_peg_1668

3. 2',3'-cyclic-nucleotide phosphodiesterase (CMP) (periplasm), EC 3.1.4.16
   2',3'-Cyclic CMP + H2O -> 3'-cmp + H+  (periplasm)
   Genes: SEED_fig_6666666_304731_peg_1668

4. 3'-nucleotidase (CMP) (periplasm), EC 3.1.3.6
   3'-cmp + H2O -> Cytidine + Phosphate  (periplasm)
   Genes: SEED_fig_6666666_304731_peg_1668

5. 2',3'-cyclic-nucleotide phosphodiesterase (AMP) (periplasm), EC 3.1.4.16
   2',3'-Cyclic AMP + H2O -> 3'-AMP + H+  (periplasm)
   Genes: SEED_fig_6666666_304731_peg_1668

6. 3'-nucleotidase (AMP) (periplasm), EC 3.1.3.6
   3'-AMP + H2O -> Adenosine + Phosphate  (periplasm)
   Genes: SEED_fig_6666666_304731_peg_1668

7. 2',3'-cyclic-nucleotide phosphodiesterase (GMP) (periplasm), EC 3.1.4.16
   2',3'-Cyclic GMP + H2O -> 3'-GMP + H+  (periplasm)
   Genes: SEED_fig_6666666_304731_peg_1668

8. 3'-nucleotidase (GMP) (periplasm), EC 3.1.3.6
   3'-GMP + H2O -> Guanosine + Phosphate  (periplasm)
   Genes: SEED_fig_6666666_304731_peg_1668

9. Adenine deaminase, EC 3.5.4.2
   Adenine + H+ + H2O -> Hypoxanthine + Ammonium  (cytosol)
   Genes: SEED_fig_6666666_304731_peg_2339

10. Hypoxanthine dehydrogenase, EC 1.17.1.4
   H2O + Hypoxanthine + NAD+ -> H+ + NADH + Xanthine  (cytosol)
   Genes: SEED_fig_6666666_304731_peg_1483 or SEED_fig_6666666_304731_peg_1485

11. Xanthine dehydrogenase, EC 1.17.1.4
   H2O + NAD+ + Xanthine -> H+ + NADH + Urate  (cytosol)
   Genes: SEED_fig_6666666_304731_peg_1483 or SEED_fig_6666666_304731_peg_1485

12. Purine-nucleoside phosphorylase (Deoxyinosine), EC 2.4.2.4
   Deoxyinosine + Phosphate <-> 2-Deoxy-D-ribose 1-phosphate + Hypoxanthine  (cytosol)

13. Deoxyuridine phosphorylase, EC 2.4.2.4
   Deoxyuridine + Phosphate <-> 2-Deoxy-D-ribose 1-phosphate + Uracil  (cytosol)

14. Thymidine phosphorylase, EC 2.4.2.4
   Phosphate + Thymidine <-> 2-Deoxy-D-ribose 1-phosphate + Thymine  (cytosol)

15. Adenylate kinase, EC 2.7.4.3
   AMP + ATP <-> 2 ADP  (cytosol)
   Genes: SEED_fig_6666666_304731_peg_2012

16. Adentylate kinase (GTP), EC 2.7.4.4
   AMP + GTP <-> ADP + GDP  (cytosol)
   Genes: SEED_fig_6666666_304731_peg_2012

17. Adenylate cyclase, EC 4.6.1.1
   ATP -> CAMP + Diphosphate  (cytosol)
   Genes: SEED_fig_6666666_304731_peg_1733 or SEED_fig_6666666_304731_peg_3265

18. 3',5'-cyclic-nucleotide phosphodiesterase, EC 3.1.4.53
   CAMP + H2O -> AMP + H+  (cytosol)
   Genes: SEED_fig_6666666_304731_peg_3128 or SEED_fig_6666666_304731_peg_322

19. Adenine phosphoribosyltransferase, EC 2.4.2.8
   Adenine + 5-Phospho-alpha-D-ribose 1-diphosphate -> AMP + Diphosphate  (cytosol)
   Genes: SEED_fig_6666666_304731_peg_1199

20. Ap4A synthetase, EC 2.7.7
   2 ATP + H+ -> P1,P4-Bis(5'-adenosyl) tetraphosphate + Diphosphate  (cytosol)
   Genes: SEED_fig_6666666_304731_peg_3056

21. Ap4A hydrolase, EC 3.6.1.41
   P1,P4-Bis(5'-adenosyl) tetraphosphate + H2O -> 2 ADP + 2 H+  (cytosol)
   Genes: SEED_fig_6666666_304731_peg_198

22. ATP amine hydrolysis (spontaneous), EC 3.5.4.18
   ATP + H+ + H2O -> ITP + Ammonium  (cytosol)
   Genes: none (spontaneous)

23. Adentylate kinase (ITP)
   AMP + ITP <-> ADP + IDP  (cytosol)
   Genes: SEED_fig_6666666_304731_peg_2012

24. Nucleoside-triphosphatase (ITP), EC 3.6.1.5
   H2O + ITP -> H+ + IDP + Phosphate  (cytosol)
   Genes: SEED_fig_6666666_304731_peg_1572

25. Nucleoside triphosphate pyrophosphorylase (itp), EC 3.6.1.8
   H2O + ITP -> H+ + IMP + Diphosphate  (cytosol)
   Genes: SEED_fig_6666666_304731_peg_1175

26. 5'-nucleotidase (IMP), EC 3.1.3.5
   H2O + IMP -> Inosine + Phosphate  (cytosol)
   Genes: SEED_fig_6666666_304731_peg_28

27. Insosine kinase, EC 2.7.1.73
   ATP + Inosine -> ADP + H+ + IMP  (cytosol)

28. Cytosine deaminase, EC 3.5.4.1
   Cytosine + H+ + H2O -> Ammonium + Uracil  (cytosol)
   Genes: SEED_fig_6666666_304731_peg_1177

29. Cytidylate kinase (CMP), EC 2.7.4.25
   ATP + CMP <-> ADP + CDP  (cytosol)
   Genes: SEED_fig_6666666_304731_peg_508

30. Nucleoside-diphosphate kinase (ATP:CDP), EC 2.7.4.6
   ATP + CDP <-> ADP + CTP  (cytosol)
   Genes: SEED_fig_6666666_304731_peg_2012 or SEED_fig_6666666_304731_peg_915

31. Nucleoside-triphosphatase (CTP), EC 3.6.1.5
   CTP + H2O -> CDP + H+ + Phosphate  (cytosol)
   Genes: SEED_fig_6666666_304731_peg_1572

32. Ribonucleoside-diphosphate reductase (CDP), EC 1.17.4.1
   CDP + Reduced thioredoxin -> DCDP + H2O + Oxidized thioredoxin  (cytosol)
   Genes: SEED_fig_6666666_304731_peg_2240 or SEED_fig_6666666_304731_peg_2887 or (SEED_fig_6666666_304731_peg_513 and SEED_fig_6666666_304731_peg_514) or (SEED_fig_6666666_304731_peg_2240 and SEED_fig_6666666_304731_peg_513 and SEED_fig_6666666_304731_peg_514) or (SEED_fig_6666666_304731_peg_2887 and SEED_fig_6666666_304731_peg_513 and SEED_fig_6666666_304731_peg_514)

33. Cytidylate kinase (dCMP), EC 2.7.4.25
   ATP + DCMP <-> ADP + DCDP  (cytosol)
   Genes: SEED_fig_6666666_304731_peg_508

34. Nucleoside-diphosphate kinase (ATP:dCDP), EC 2.7.4.6
   ATP + DCDP <-> ADP + DCTP  (cytosol)
   Genes: SEED_fig_6666666_304731_peg_2012 or SEED_fig_6666666_304731_peg_915

35. DCTP deaminase, EC 3.5.4.13
   DCTP + H+ + H2O -> DUTP + Ammonium  (cytosol)
   Genes: SEED_fig_6666666_304731_peg_3410

36. Nucleoside-diphosphate kinase (ATP:dUDP), EC 2.7.4.6
   ATP + DUDP <-> ADP + DUTP  (cytosol)
   Genes: SEED_fig_6666666_304731_peg_2012 or SEED_fig_6666666_304731_peg_915

37. Nucleoside triphosphate pyrophosphorylase (dctp), EC 3.6.1.65
   DCTP + H2O -> DCMP + H+ + Diphosphate  (cytosol)
   Genes: SEED_fig_6666666_304731_peg_165

38. 5'-nucleotidase (dCMP), EC 3.1.3.89
   DCMP + H2O -> Deoxycytidine + Phosphate  (cytosol)
   Genes: SEED_fig_6666666_304731_peg_1668 or SEED_fig_6666666_304731_peg_28

39. Ribonucleoside-diphosphate reductase (CDP) (glutaredoxin)
   CDP + Glutaredoxin (reduced) -> DCDP + Glutaredoxin (oxidized) + H2O  (cytosol)
   Genes: SEED_fig_6666666_304731_peg_1340 or SEED_fig_6666666_304731_peg_1563

40. Nucleoside triphosphate pyrophosphorylase (ctp), EC 3.6.1.8
   CTP + H2O -> CMP + H+ + Diphosphate  (cytosol)
   Genes: SEED_fig_6666666_304731_peg_165

41. Ribonucleoside-triphosphate reductase (CTP) (flavodoxin)
   CTP + Flavodoxin (reduced) - obsolete -> DCTP + H2O + Flavodoxin (oxidized) - obsolete  (cytosol)
   Genes: SEED_fig_6666666_304731_peg_179 or SEED_fig_6666666_304731_peg_789

42. Ribonucleoside-triphosphate reductase (CTP) (flavodoxin)
   CTP + 2 Flavodoxin reduced + 2 H+ -> DCTP + 2 Flavodoxin semi oxidized + H2O  (cytosol)
   Genes: SEED_fig_6666666_304731_peg_179 or SEED_fig_6666666_304731_peg_789

43. Diguanylate cyclase
   2 GTP -> 2 Diphosphate + Cyclic diguanosine monophosphate  (cytosol)
   Genes: SEED_fig_6666666_304731_peg_1209 or SEED_fig_6666666_304731_peg_1291 or SEED_fig_6666666_304731_peg_1390 or SEED_fig_6666666_304731_peg_2085 or SEED_fig_6666666_304731_peg_2129 or SEED_fig_6666666_304731_peg_2130 or SEED_fig_6666666_304731_peg_2223 or SEED_fig_6666666_304731_peg_2721 or SEED_fig_6666666_304731_peg_2915 or SEED_fig_6666666_304731_peg_3032 or SEED_fig_6666666_304731_peg_307 or SEED_fig_6666666_304731_peg_3273 or SEED_fig_6666666_304731_peg_3378 or SEED_fig_6666666_304731_peg_516 or SEED_fig_6666666_304731_peg_843 or SEED_fig_6666666_304731_peg_886 or SEED_fig_6666666_304731_peg_958

44. GTP amine hydrolysis (spontaneous)
   GTP + H+ + H2O -> Ammonium + XTP  (cytosol)
   Genes: none (spontaneous)

45. Nucleoside triphosphate pyrophosphorylase (xtp), EC 3.6.1.66
   H2O + XTP -> H+ + Diphosphate + Xanthosine 5'-phosphate  (cytosol)
   Genes: SEED_fig_6666666_304731_peg_1175

46. 5'-nucleotidase (XMP), EC 3.1.3.5
   H2O + Xanthosine 5'-phosphate -> Phosphate + Xanthosine  (cytosol)
   Genes: SEED_fig_6666666_304731_peg_1668 or SEED_fig_6666666_304731_peg_28

47. Guanylate cyclase, EC 4.6.1.2
   GTP -> 3',5'-Cyclic GMP + Diphosphate  (cytosol)
   Genes: SEED_fig_6666666_304731_peg_3265

48. 3',5'-cyclic-nucleotide phosphodiesterase, EC 3.1.4.35
   3',5'-Cyclic GMP + H2O -> GMP + H+  (cytosol)
   Genes: SEED_fig_6666666_304731_peg_322

49. Guanylate kinase (GMP:ATP), EC 2.7.4.8
   ATP + GMP <-> ADP + GDP  (cytosol)
   Genes: SEED_fig_6666666_304731_peg_675

50. 5'-nucleotidase (GMP), EC 3.1.3.5
   GMP + H2O -> Guanosine + Phosphate  (cytosol)
   Genes: SEED_fig_6666666_304731_peg_1668 or SEED_fig_6666666_304731_peg_28

51. Guanosine kinase, EC 2.7.1.73
   ATP + Guanosine -> ADP + GMP + H+  (cytosol)

52. Linear diguanylate phosphodiesterase
   H2O + 5-Phosphoguanylyl(3->5)guanosine -> 2 GMP + H+  (cytosol)

53. Nucleoside-diphosphate kinase (ATP:GDP), EC 2.7.4.6
   ATP + GDP <-> ADP + GTP  (cytosol)
   Genes: SEED_fig_6666666_304731_peg_2012 or SEED_fig_6666666_304731_peg_915

54. Nucleoside-diphosphate kinase (ATP:UDP), EC 2.7.4.6
   ATP + UDP <-> ADP + UTP  (cytosol)
   Genes: SEED_fig_6666666_304731_peg_2012 or SEED_fig_6666666_304731_peg_915

55. Nucleoside triphosphate pyrophosphorylase (utp), EC 3.6.1.8
   H2O + UTP -> H+ + Diphosphate + UMP  (cytosol)
   Genes: SEED_fig_6666666_304731_peg_165

56. 5'-nucleotidase (UMP), EC 3.1.3.5
   H2O + UMP -> Phosphate + Uridine  (cytosol)
   Genes: SEED_fig_6666666_304731_peg_1668 or SEED_fig_6666666_304731_peg_28

57. Uridine kinase  ATPUridine, EC 2.7.1.48
   ATP + Uridine -> ADP + H+ + UMP  (cytosol)
   Genes: SEED_fig_6666666_304731_peg_2164

58. UMP kinase, EC 2.7.4.4
   ATP + UMP <-> ADP + UDP  (cytosol)
   Genes: SEED_fig_6666666_304731_peg_508 or SEED_fig_6666666_304731_peg_770

59. Uridine kinase (GTP:Uridine), EC 2.7.1.48
   GTP + Uridine -> GDP + H+ + UMP  (cytosol)
   Genes: SEED_fig_6666666_304731_peg_2164

60. Ribonucleoside-triphosphate reductase (UTP) (flavodoxin)
   UTP + Flavodoxin (reduced) - obsolete -> DUTP + H2O + Flavodoxin (oxidized) - obsolete  (cytosol)
   Genes: SEED_fig_6666666_304731_peg_179 or SEED_fig_6666666_304731_peg_789

61. Ribonucleoside-triphosphate reductase (UTP) (flavodoxin)
   2 Flavodoxin reduced + 2 H+ + UTP -> DUTP + 2 Flavodoxin semi oxidized + H2O  (cytosol)
   Genes: SEED_fig_6666666_304731_peg_179 or SEED_fig_6666666_304731_peg_789

62. Nicotinate-nucleotide adenylyltransferase, EC 2.7.7.18
   ATP + H+ + Nicotinate D-ribonucleotide <-> Deamino-NAD+ + Diphosphate  (cytosol)
   Genes: SEED_fig_6666666_304731_peg_3356 or SEED_fig_6666666_304731_peg_628

63. 5'-nucleotidase (CMP), EC 3.1.3.91
   CMP + H2O -> Cytidine + Phosphate  (cytosol)
   Genes: SEED_fig_6666666_304731_peg_1668 or SEED_fig_6666666_304731_peg_28

64. ATP:cytidine 5'-phosphotransferase, EC 2.7.1.48
   ATP + Cytidine -> ADP + CMP + H+  (cytosol)
   Genes: SEED_fig_6666666_304731_peg_2164

65. Cytidine kinase (GTP), EC 2.7.1.48
   Cytidine + GTP -> CMP + GDP + H+  (cytosol)
   Genes: SEED_fig_6666666_304731_peg_2164

66. 5'-nucleotidase (AMP), EC 3.1.3.5
   AMP + H2O -> Adenosine + Phosphate  (cytosol)
   Genes: SEED_fig_6666666_304731_peg_1668 or SEED_fig_6666666_304731_peg_28

67. Adenosine kinase, EC 2.7.1.74
   Adenosine + ATP -> ADP + AMP + H+  (cytosol)
   Genes: SEED_fig_6666666_304731_peg_2012

68. Nucleoside-triphosphatase (GTP), EC 3.6.5.6
   GTP + H2O -> GDP + H+ + Phosphate  (cytosol)
   Genes: SEED_fig_6666666_304731_peg_1572

69. Nucleoside triphosphate pyrophosphorylase (gtp), EC 3.6.1.8
   GTP + H2O -> GMP + H+ + Diphosphate  (cytosol)
   Genes: SEED_fig_6666666_304731_peg_165 or SEED_fig_6666666_304731_peg_2122

70. Nucleoside triphosphate pyrophosphorylase (atp), EC 3.6.1.8
   ATP + H2O -> AMP + H+ + Diphosphate  (cytosol)
   Genes: SEED_fig_6666666_304731_peg_165

71. Nucleoside triphosphate tripolyhydrolase
   GTP + H2O -> Guanosine + Inorganic triphosphate  (cytosol)
   Genes: SEED_fig_6666666_304731_peg_1295

72. Ribonucleoside-diphosphate reductase (ADP), EC 1.17.4.1
   ADP + Reduced thioredoxin -> DADP + H2O + Oxidized thioredoxin  (cytosol)
   Genes: SEED_fig_6666666_304731_peg_2240 or SEED_fig_6666666_304731_peg_2887 or (SEED_fig_6666666_304731_peg_513 and SEED_fig_6666666_304731_peg_514) or (SEED_fig_6666666_304731_peg_2240 and SEED_fig_6666666_304731_peg_513 and SEED_fig_6666666_304731_peg_514) or (SEED_fig_6666666_304731_peg_2887 and SEED_fig_6666666_304731_peg_513 and SEED_fig_6666666_304731_peg_514)

73. Deoxyadenylate kinase, EC 2.7.4.3
   ATP + DAMP <-> ADP + DADP  (cytosol)
   Genes: SEED_fig_6666666_304731_peg_2012 or SEED_fig_6666666_304731_peg_879

74. Nucleoside-diphosphate kinase (ATP:dADP), EC 2.7.4.6
   ATP + DADP <-> ADP + DATP  (cytosol)
   Genes: SEED_fig_6666666_304731_peg_2012 or SEED_fig_6666666_304731_peg_915

75. DATP amine hydrolysis (spontaneous)
   DATP + H+ + H2O -> DITP + Ammonium  (cytosol)
   Genes: none (spontaneous)

76. Nucleoside triphosphate pyrophosphorylase (ditp), EC 3.6.1.66
   DITP + H2O -> DIMP + H+ + Diphosphate  (cytosol)
   Genes: SEED_fig_6666666_304731_peg_1175

77. 5'-nucleotidase (dIMP)
   DIMP + H2O -> Deoxyinosine + Phosphate  (cytosol)
   Genes: SEED_fig_6666666_304731_peg_28

78. Nucleoside triphosphate pyrophosphorylase (datp), EC 3.6.1.19
   DATP + H2O -> DAMP + H+ + Diphosphate  (cytosol)
   Genes: SEED_fig_6666666_304731_peg_165

79. 5'-nucleotidase (dAMP), EC 3.1.3.89
   DAMP + H2O -> Deoxyadenosine + Phosphate  (cytosol)
   Genes: SEED_fig_6666666_304731_peg_1668 or SEED_fig_6666666_304731_peg_28

80. Ribonucleoside-diphosphate reductase (ADP) (glutaredoxin)
   ADP + Glutaredoxin (reduced) -> DADP + Glutaredoxin (oxidized) + H2O  (cytosol)
   Genes: SEED_fig_6666666_304731_peg_1340 or SEED_fig_6666666_304731_peg_1563

81. Ribonucleoside-diphosphate reductase (GDP), EC 1.17.4.1
   GDP + Reduced thioredoxin -> DGDP + H2O + Oxidized thioredoxin  (cytosol)
   Genes: SEED_fig_6666666_304731_peg_2240 or SEED_fig_6666666_304731_peg_2887 or (SEED_fig_6666666_304731_peg_513 and SEED_fig_6666666_304731_peg_514) or (SEED_fig_6666666_304731_peg_2240 and SEED_fig_6666666_304731_peg_513 and SEED_fig_6666666_304731_peg_514) or (SEED_fig_6666666_304731_peg_2887 and SEED_fig_6666666_304731_peg_513 and SEED_fig_6666666_304731_peg_514)

82. Deoxyguanylate kinase (dGMP:ATP), EC 2.7.4.8
   ATP + DGMP <-> ADP + DGDP  (cytosol)
   Genes: SEED_fig_6666666_304731_peg_675

83. Nucleoside-diphosphate kinase (ATP:dGDP), EC 2.7.4.6
   ATP + DGDP <-> ADP + DGTP  (cytosol)
   Genes: SEED_fig_6666666_304731_peg_2012 or SEED_fig_6666666_304731_peg_915

84. Nucleoside triphosphate pyrophosphorylase (dgtp), EC 3.6.1.19
   DGTP + H2O -> DGMP + H+ + Diphosphate  (cytosol)
   Genes: SEED_fig_6666666_304731_peg_165 or SEED_fig_6666666_304731_peg_2122

85. 5'-nucleotidase (dGMP), EC 3.1.3.89
   DGMP + H2O -> Deoxyguanosine + Phosphate  (cytosol)
   Genes: SEED_fig_6666666_304731_peg_1668 or SEED_fig_6666666_304731_peg_28

86. Nucleoside triphosphate tripolyhydrolase, EC 3.1.5.1
   DGTP + H2O -> Deoxyguanosine + Inorganic triphosphate  (cytosol)
   Genes: SEED_fig_6666666_304731_peg_1295

87. Ribonucleoside-diphosphate reductase (GDP) (glutaredoxin)
   GDP + Glutaredoxin (reduced) -> DGDP + Glutaredoxin (oxidized) + H2O  (cytosol)
   Genes: SEED_fig_6666666_304731_peg_1340 or SEED_fig_6666666_304731_peg_1563

88. Ribonucleoside-diphosphate reductase (UDP), EC 1.17.4.1
   Reduced thioredoxin + UDP -> DUDP + H2O + Oxidized thioredoxin  (cytosol)
   Genes: SEED_fig_6666666_304731_peg_2240 or SEED_fig_6666666_304731_peg_2887 or (SEED_fig_6666666_304731_peg_513 and SEED_fig_6666666_304731_peg_514) or (SEED_fig_6666666_304731_peg_2240 and SEED_fig_6666666_304731_peg_513 and SEED_fig_6666666_304731_peg_514) or (SEED_fig_6666666_304731_peg_2887 and SEED_fig_6666666_304731_peg_513 and SEED_fig_6666666_304731_peg_514)

89. Uridylate kinase (dUMP), EC 2.7.4.9
   ATP + DUMP <-> ADP + DUDP  (cytosol)
   Genes: SEED_fig_6666666_304731_peg_538 or SEED_fig_6666666_304731_peg_770

90. Ribonucleoside-diphosphate reductase (UDP) (glutaredoxin)
   Glutaredoxin (reduced) + UDP -> DUDP + Glutaredoxin (oxidized) + H2O  (cytosol)
   Genes: SEED_fig_6666666_304731_peg_1340 or SEED_fig_6666666_304731_peg_1563

91. Ribonucleoside-triphosphate reductase (ATP) (flavodoxin)
   ATP + Flavodoxin (reduced) - obsolete -> DATP + H2O + Flavodoxin (oxidized) - obsolete  (cytosol)
   Genes: SEED_fig_6666666_304731_peg_179 or SEED_fig_6666666_304731_peg_789

92. Ribonucleoside-triphosphate reductase (ATP) (flavodoxin)
   ATP + 2 Flavodoxin reduced + 2 H+ -> DATP + 2 Flavodoxin semi oxidized + H2O  (cytosol)
   Genes: SEED_fig_6666666_304731_peg_179 or SEED_fig_6666666_304731_peg_789

93. Ribonucleoside-triphosphate reductase (GTP) (flavodoxin)
   GTP + Flavodoxin (reduced) - obsolete -> DGTP + H2O + Flavodoxin (oxidized) - obsolete  (cytosol)
   Genes: SEED_fig_6666666_304731_peg_179 or SEED_fig_6666666_304731_peg_789

94. Ribonucleoside-triphosphate reductase (GTP) (flavodoxin)
   2 Flavodoxin reduced + GTP + 2 H+ -> DGTP + 2 Flavodoxin semi oxidized + H2O  (cytosol)
   Genes: SEED_fig_6666666_304731_peg_179 or SEED_fig_6666666_304731_peg_789

95. DTMP kinase, EC 2.7.4.9
   ATP + DTMP <-> ADP + DTDP  (cytosol)
   Genes: SEED_fig_6666666_304731_peg_538

96. Nucleoside-diphosphate kinase (ATP:dTDP), EC 2.7.4.6
   ATP + DTDP <-> ADP + DTTP  (cytosol)
   Genes: SEED_fig_6666666_304731_peg_2012 or SEED_fig_6666666_304731_peg_915

97. Nucleoside triphosphate pyrophosphorylase (dttp), EC 3.6.1.19
   DTTP + H2O -> DTMP + H+ + Diphosphate  (cytosol)
   Genes: SEED_fig_6666666_304731_peg_165

98. 5'-nucleotidase (dTMP), EC 3.1.3.89
   DTMP + H2O -> Phosphate + Thymidine  (cytosol)
   Genes: SEED_fig_6666666_304731_peg_1668 or SEED_fig_6666666_304731_peg_28

99. Deoxyuridine kinase (ATP:Deoxyuridine), EC 2.7.1.21
   ATP + Deoxyuridine -> ADP + DUMP + H+  (cytosol)

100. 5'-nucleotidase (dUMP), EC 3.1.3.89
   DUMP + H2O -> Deoxyuridine + Phosphate  (cytosol)
   Genes: SEED_fig_6666666_304731_peg_1668 or SEED_fig_6666666_304731_peg_28

101. Thymidylate synthase, EC 2.1.1.45
   DUMP + 5,10-Methylenetetrahydrofolate -> 7,8-Dihydrofolate + DTMP  (cytosol)
   Genes: SEED_fig_6666666_304731_peg_1027 or SEED_fig_6666666_304731_peg_1804

Genes: SEED_fig_6666666_304731_peg_1668, SEED_fig_6666666_304731_peg_2339, SEED_fig_6666666_304731_peg_2012, SEED_fig_6666666_304731_peg_1733, SEED_fig_6666666_304731_peg_3265, SEED_fig_6666666_304731_peg_1199, SEED_fig_6666666_304731_peg_198, SEED_fig_6666666_304731_peg_3056, SEED_fig_6666666_304731_peg_1177, SEED_fig_6666666_304731_peg_2164, SEED_fig_6666666_304731_peg_508, SEED_fig_6666666_304731_peg_879, SEED_fig_6666666_304731_peg_3410, SEED_fig_6666666_304731_peg_675, SEED_fig_6666666_304731_peg_1209, SEED_fig_6666666_304731_peg_1291, SEED_fig_6666666_304731_peg_1390, SEED_fig_6666666_304731_peg_2085, SEED_fig_6666666_304731_peg_2129, SEED_fig_6666666_304731_peg_2130, SEED_fig_6666666_304731_peg_2223, SEED_fig_6666666_304731_peg_2721, SEED_fig_6666666_304731_peg_2915, SEED_fig_6666666_304731_peg_3032, SEED_fig_6666666_304731_peg_307, SEED_fig_6666666_304731_peg_3273, SEED_fig_6666666_304731_peg_3378, SEED_fig_6666666_304731_peg_516, SEED_fig_6666666_304731_peg_843, SEED_fig_6666666_304731_peg_886, SEED_fig_6666666_304731_peg_958, SEED_fig_6666666_304731_peg_538, SEED_fig_6666666_304731_peg_1483, SEED_fig_6666666_304731_peg_1485, SEED_fig_6666666_304731_peg_915, SEED_fig_6666666_304731_peg_3356, SEED_fig_6666666_304731_peg_628, SEED_fig_6666666_304731_peg_28, SEED_fig_6666666_304731_peg_1572, SEED_fig_6666666_304731_peg_165, SEED_fig_6666666_304731_peg_2122, SEED_fig_6666666_304731_peg_1175, SEED_fig_6666666_304731_peg_1295, SEED_fig_6666666_304731_peg_3128, SEED_fig_6666666_304731_peg_322, SEED_fig_6666666_304731_peg_2240, SEED_fig_6666666_304731_peg_2887, SEED_fig_6666666_304731_peg_513, SEED_fig_6666666_304731_peg_514, SEED_fig_6666666_304731_peg_1340, SEED_fig_6666666_304731_peg_1563, SEED_fig_6666666_304731_peg_179, SEED_fig_6666666_304731_peg_789, SEED_fig_6666666_304731_peg_1027, SEED_fig_6666666_304731_peg_1804, SEED_fig_6666666_304731_peg_770